AGORA2 Helicobacter pylori HLJHP253: Transport, periplasmatic
Organism: Helicobacter pylori HLJHP253
217 reactions.
Reactions are grouped by the subsystem they have in other AGORA2 strains.

reaction | equation | compartment | EC | gene rule | PMID
7-Aminoclonazepam diffusion extracellular to periplasm | 7-Aminoclonazepam [extracellular] <-> 7-Aminoclonazepam [periplasm] | several | - | - | -
7-Aminoclonazepam transport, reversible, hypothetical reaction, periplasmatic | 7-Aminoclonazepam [periplasm] <-> 7-Aminoclonazepam [cytoplasm] | several | - | - | -
acetoacetate diffusion extracellular to periplasm | Acetoacetate [extracellular] <-> Acetoacetate [periplasm] | several | - | - | -
Acetoacetate Transport via Proton Symport, periplasmatic | Acetoacetate [periplasm] + H+ [periplasm] <-> Acetoacetate [cytoplasm] + H+ [cytoplasm] | several | - | - | -
acetate diffusion extracellular to periplasm | Acetate [extracellular] <-> Acetate [periplasm] | several | - | - | -
acetate transporter, periplasmatic | Acetate [periplasm] <-> Acetate [cytoplasm] | several | - | - | -
Adenine diffusion extracellular to periplasm | Adenine [extracellular] <-> Adenine [periplasm] | several | - | - | -
Adenosylcobalamin diffusion extracellular to periplasm | Adenosylcobalamin [extracellular] <-> Adenosylcobalamin [periplasm] | several | - | - | -
Adenosylcobalamin transport via ABC system, periplasmatic | Adenosylcobalamin [periplasm] + ATP [cytoplasm] + H2O [cytoplasm] -> Adenosylcobalamin [cytoplasm] + ADP [cytoplasm] + H+ [cytoplasm] + phosphate [cytoplasm] | several | - | - | -
2-Oxoglutarate diffusion extracellular to periplasm | 2-Oxoglutarate [extracellular] <-> 2-Oxoglutarate [periplasm] | several | - | - | -
2-oxoglutarate reversible transport via symport, periplasmatic | 2-Oxoglutarate [periplasm] + H+ [periplasm] <-> 2-Oxoglutarate [cytoplasm] + H+ [cytoplasm] | several | - | - | -
L-alanyl-L-aspartate diffusion extracellular to periplasm | L-alanyl-L-aspartate [extracellular] <-> L-alanyl-L-aspartate [periplasm] | several | - | - | -
L-alanyl-L-aspartate transport via ABC system, periplasmatic | L-alanyl-L-aspartate [periplasm] + ATP [cytoplasm] + H2O [cytoplasm] -> ADP [cytoplasm] + L-alanyl-L-aspartate [cytoplasm] + H+ [cytoplasm] + phosphate [cytoplasm] | several | - | - | -
L-alanyl-L-glutamine diffusion extracellular to periplasm | L-alanyl-L-glutamine [extracellular] <-> L-alanyl-L-glutamine [periplasm] | several | - | - | -
L-alanyl-L-glutamine transport via ABC system, periplasmatic | L-alanyl-L-glutamine [periplasm] + ATP [cytoplasm] + H2O [cytoplasm] -> ADP [cytoplasm] + L-alanyl-L-glutamine [cytoplasm] + H+ [cytoplasm] + phosphate [cytoplasm] | several | - | - | -
L-alanyl-L-glutamate diffusion extracellular to periplasm | L-alanyl-L-glutamate [extracellular] <-> L-alanyl-L-glutamate [periplasm] | several | - | - | -
L-alanyl-L-glutamate transport via ABC system, periplasmatic | L-alanyl-L-glutamate [periplasm] + ATP [cytoplasm] + H2O [cytoplasm] -> ADP [cytoplasm] + L-alanyl-L-glutamate [cytoplasm] + H+ [cytoplasm] + phosphate [cytoplasm] | several | - | - | -
L-alanylglycine diffusion extracellular to periplasm | L-alanylglycine [extracellular] <-> L-alanylglycine [periplasm] | several | - | - | -
L-alanylglycine transport via ABC system, periplasmatic | L-alanylglycine [periplasm] + ATP [cytoplasm] + H2O [cytoplasm] -> ADP [cytoplasm] + L-alanylglycine [cytoplasm] + H+ [cytoplasm] + phosphate [cytoplasm] | several | - | - | -
L-alanyl-L-histidine diffusion extracellular to periplasm | L-alanyl-L-histidine [extracellular] <-> L-alanyl-L-histidine [periplasm] | several | - | - | -
L-alanyl-L-histidine transport via ABC system, periplasmatic | L-alanyl-L-histidine [periplasm] + ATP [cytoplasm] + H2O [cytoplasm] -> ADP [cytoplasm] + L-alanyl-L-histidine [cytoplasm] + H+ [cytoplasm] + phosphate [cytoplasm] | several | - | - | -
L-alanyl-L-leucine diffusion extracellular to periplasm | L-alanyl-L-leucine [extracellular] <-> L-alanyl-L-leucine [periplasm] | several | - | - | -
L-alanyl-L-leucine transport via ABC system, periplasmatic | L-alanyl-L-leucine [periplasm] + ATP [cytoplasm] + H2O [cytoplasm] -> ADP [cytoplasm] + L-alanyl-L-leucine [cytoplasm] + H+ [cytoplasm] + phosphate [cytoplasm] | several | - | - | -
L-alanyl-L-threonine diffusion extracellular to periplasm | L-alanyl-L-threonine [extracellular] <-> L-alanyl-L-threonine [periplasm] | several | - | - | -
L-alanyl-L-threonine transport via ABC system, periplasmatic | L-alanyl-L-threonine [periplasm] + ATP [cytoplasm] + H2O [cytoplasm] -> ADP [cytoplasm] + L-alanyl-L-threonine [cytoplasm] + H+ [cytoplasm] + phosphate [cytoplasm] | several | - | - | -
L-alanine diffusion extracellular to periplasm | L-alanine [extracellular] <-> L-alanine [periplasm] | several | - | - | -
L-Alanine Reversible Transport via Proton Symport, periplasmatic | L-alanine [periplasm] + H+ [periplasm] <-> L-alanine [cytoplasm] + H+ [cytoplasm] | several | - | - | -
7-Amino Nitrozepam diffusion extracellular to periplasm | 7-Amino Nitrozepam [extracellular] <-> 7-Amino Nitrozepam [periplasm] | several | - | - | -
7-Amino Nitrozepam transport, reversible, hypothetical reaction, periplasmatic | 7-Amino Nitrozepam [periplasm] <-> 7-Amino Nitrozepam [cytoplasm] | several | - | - | -
L-arginine diffusion extracellular to periplasm | L-arginine [extracellular] <-> L-arginine [periplasm] | several | - | - | -
L arginine transport in via proton symport, periplasmatic | L-arginine [periplasm] + H+ [periplasm] -> L-arginine [cytoplasm] + H+ [cytoplasm] | several | - | - | -
L-asparagine diffusion extracellular to periplasm | L-asparagine [extracellular] <-> L-asparagine [periplasm] | several | - | - | -
L-asparagine reversible transport via proton symport, periplasmatic | L-asparagine [periplasm] + H+ [periplasm] <-> L-asparagine [cytoplasm] + H+ [cytoplasm] | several | - | - | -
L-aspartate diffusion extracellular to periplasm | L-aspartate [extracellular] <-> L-aspartate [periplasm] | several | - | - | -
L-aspartate reversible transport via proton symport, periplasmatic | L-aspartate [periplasm] + H+ [periplasm] <-> L-aspartate [cytoplasm] + H+ [cytoplasm] | several | - | - | -
Biotin diffusion extracellular to periplasm | Biotin [extracellular] <-> Biotin [periplasm] | several | - | - | -
butyrate diffusion extracellular to periplasm | Butyrate [extracellular] <-> Butyrate [periplasm] | several | - | - | -
Butyrate Transport via Proton Symport, Reversible, periplasmatic | Butyrate [periplasm] + H+ [periplasm] <-> Butyrate [cytoplasm] + H+ [cytoplasm] | several | - | - | -
Benzamide transport via proton symport, periplasm | Benzamide [periplasm] + H+ [periplasm] <-> Benzamide [cytoplasm] + H+ [cytoplasm] | several | - | - | -
beta-glucuronidase reaction product export Benzoate, periplasmatic | benzoate [cytoplasm] -> benzoate [periplasm] | several | - | - | -
benzoate diffusion extracellular to periplasm | benzoate [extracellular] <-> benzoate [periplasm] | several | - | - | -
chenodeoxycholate diffusion extracellular to periplasm | chenodeoxycholate [extracellular] <-> chenodeoxycholate [periplasm] | several | - | - | -
calcium(2+) diffusion extracellular to periplasm | calcium(2+) [extracellular] <-> calcium(2+) [periplasm] | several | 3.6.3.8 | - | -
Calcium transport via proton antiport, irreversible, periplasmatic | calcium(2+) [periplasm] + H+ [cytoplasm] -> calcium(2+) [cytoplasm] + H+ [periplasm] | several | - | - | -
cadmium transport out via ABC system, periplasmatic | ATP [cytoplasm] + Cadmium [cytoplasm] + H2O [cytoplasm] -> ADP [cytoplasm] + Cadmium [periplasm] + H+ [cytoplasm] + phosphate [cytoplasm] | several | - | - | -
Cadmium diffusion extracellular to periplasm | Cadmium [extracellular] <-> Cadmium [periplasm] | several | - | - | -
L-cysteinylglycine diffusion extracellular to periplasm | L-cysteinylglycine [extracellular] <-> L-cysteinylglycine [periplasm] | several | - | - | -
L-cysteinylglycine transport via ABC system, periplasmatic | ATP [cytoplasm] + L-cysteinylglycine [periplasm] + H2O [cytoplasm] -> ADP [cytoplasm] + L-cysteinylglycine [cytoplasm] + H+ [cytoplasm] + phosphate [cytoplasm] | several | - | - | -
Chloramphenicol diffusion extracellular to periplasm | Chloramphenicol [extracellular] <-> Chloramphenicol [periplasm] | several | - | - | -
Chloramphenicol transport, reversible, hypothetical reaction, periplasmatic | Chloramphenicol [periplasm] <-> Chloramphenicol [cytoplasm] | several | - | - | -
Cholate diffusion extracellular to periplasm | Cholate [extracellular] <-> Cholate [periplasm] | several | - | - | -
Chloride diffusion extracellular to periplasm | Chloride [extracellular] <-> Chloride [periplasm] | several | - | - | -
Major Facilitator(MFS) TCDB:2.A.1.14.6, periplasmatic | Chloride [periplasm] <-> Chloride [cytoplasm] | several | - | - | -
carbon dioxide diffusion extracellular to periplasm | CO2 [extracellular] <-> CO2 [periplasm] | several | - | - | -
CO2 Transporter via Diffusion, periplasmatic | CO2 [periplasm] <-> CO2 [cytoplasm] | several | - | - | -
Co2+ diffusion extracellular to periplasm | Co2+ [extracellular] <-> Co2+ [periplasm] | several | - | - | -
cobalt transport in/out via permease (no H+), periplasmatic | Co2+ [cytoplasm] <-> Co2+ [periplasm] | several | - | - | -
Cu2+ diffusion extracellular to periplasm | Cu2+ [extracellular] <-> Cu2+ [periplasm] | several | - | - | -
Copper transport via ABC system, periplasmatic | ATP [cytoplasm] + Cu2+ [periplasm] + H2O [cytoplasm] -> ADP [cytoplasm] + Cu2+ [cytoplasm] + H+ [cytoplasm] + phosphate [cytoplasm] | several | - | - | -
Copper export via ATPase, periplasmatic | ATP [cytoplasm] + Cu2+ [cytoplasm] + H2O [cytoplasm] -> ADP [cytoplasm] + Cu2+ [periplasm] + H+ [cytoplasm] + phosphate [cytoplasm] | several | - | - | -
L-cysteine diffusion extracellular to periplasm | L-cysteine [extracellular] <-> L-cysteine [periplasm] | several | - | - | -
L-cysteine reversible transport via proton symport, periplasmatic | L-cysteine [periplasm] + H+ [periplasm] <-> L-cysteine [cytoplasm] + H+ [cytoplasm] | several | - | - | -
Clonazepam diffusion extracellular to periplasm | Clonazepam [extracellular] <-> Clonazepam [periplasm] | several | - | - | -
Clonazepam transport, reversible, hypothetical reaction, periplasmatic | Clonazepam [periplasm] <-> Clonazepam [cytoplasm] | several | - | - | -
deoxycholic acid diffusion extracellular to periplasm | deoxycholic acid [extracellular] <-> deoxycholic acid [periplasm] | several | - | - | -
glycochenodeoxycholate diffusion extracellular to periplasm | glycochenodeoxycholate [extracellular] <-> glycochenodeoxycholate [periplasm] | several | - | - | -
Fe2+ diffusion extracellular to periplasm | Fe2+ [extracellular] <-> Fe2+ [periplasm] | several | - | - | -
iron (II) transport via ABC system, periplasmatic | ATP [cytoplasm] + Fe2+ [periplasm] + H2O [cytoplasm] -> ADP [cytoplasm] + Fe2+ [cytoplasm] + H+ [cytoplasm] + phosphate [cytoplasm] | several | - | - | -
Fe3+ diffusion extracellular to periplasm | Fe3+ [extracellular] <-> Fe3+ [periplasm] | several | - | - | -
iron (III) transport via ABC system, periplasmatic | ATP [cytoplasm] + Fe3+ [periplasm] + H2O [cytoplasm] -> ADP [cytoplasm] + Fe3+ [cytoplasm] + H+ [cytoplasm] + phosphate [cytoplasm] | several | 3.6.3.30 | - | -
Folate diffusion extracellular to periplasm | Folate [extracellular] <-> Folate [periplasm] | several | - | - | -
FOLt, periplasmatic | Folate [periplasm] + H+ [periplasm] <-> Folate [cytoplasm] + H+ [cytoplasm] | several | - | - | -
Fumarate diffusion extracellular to periplasm | Fumarate [extracellular] <-> Fumarate [periplasm] | several | - | - | -
fumarate reversible transport via symport, periplasmatic | Fumarate [periplasm] + H+ [periplasm] <-> Fumarate [cytoplasm] + H+ [cytoplasm] | several | - | - | -
D-Galactose diffusion extracellular to periplasm | D-Galactose [extracellular] <-> D-Galactose [periplasm] | several | - | - | -
D-Galactose Transport via Proton Symport, periplasmatic | D-Galactose [periplasm] + 2 H+ [periplasm] <-> D-Galactose [cytoplasm] + 2 H+ [cytoplasm] | several | - | - | -
Glycocholate diffusion extracellular to periplasm | glycocholate [extracellular] <-> glycocholate [periplasm] | several | - | - | -
D-gluconate diffusion extracellular to periplasm | D-gluconate [extracellular] <-> D-gluconate [periplasm] | several | - | - | -
D-gluconate transport via proton symport, reversible, periplasmatic | D-gluconate [periplasm] + H+ [periplasm] <-> D-gluconate [cytoplasm] + H+ [cytoplasm] | several | - | - | -
D-glucose diffusion extracellular to periplasm | D-glucose [extracellular] <-> D-glucose [periplasm] | several | - | - | -
D-glucose transport in via proton symport, periplasmatic | D-glucose [periplasm] + H+ [periplasm] -> D-glucose [cytoplasm] + H+ [cytoplasm] | several | - | - | -
L-glutamine diffusion extracellular to periplasm | L-glutamine [extracellular] <-> L-glutamine [periplasm] | several | - | - | -
L-glutamate diffusion extracellular to periplasm | L-glutamate [extracellular] <-> L-glutamate [periplasm] | several | - | - | -
Na+/glutamate symport (reversible), periplasmatic | L-glutamate [periplasm] + Sodium [periplasm] <-> L-glutamate [cytoplasm] + Sodium [cytoplasm] | several | - | - | -
Glycyl-L-asparagine diffusion extracellular to periplasm | Glycyl-L-asparagine [extracellular] <-> Glycyl-L-asparagine [periplasm] | several | - | - | -
Glycyl-L-asparagine transport via ABC system, periplasmatic | ATP [cytoplasm] + Glycyl-L-asparagine [periplasm] + H2O [cytoplasm] -> ADP [cytoplasm] + Glycyl-L-asparagine [cytoplasm] + H+ [cytoplasm] + phosphate [cytoplasm] | several | - | - | -
Glycyl-L-aspartate diffusion extracellular to periplasm | Glycyl-L-aspartate [extracellular] <-> Glycyl-L-aspartate [periplasm] | several | - | - | -
Glycyl-L-aspartate transport via ABC system, periplasmatic | ATP [cytoplasm] + Glycyl-L-aspartate [periplasm] + H2O [cytoplasm] -> ADP [cytoplasm] + Glycyl-L-aspartate [cytoplasm] + H+ [cytoplasm] + phosphate [cytoplasm] | several | - | - | -
glycine betaine diffusion extracellular to periplasm | glycine betaine [extracellular] <-> glycine betaine [periplasm] | several | - | - | -
Glycine betaine transport via ABC system, periplasmatic | ATP [cytoplasm] + glycine betaine [periplasm] + H2O [cytoplasm] -> ADP [cytoplasm] + glycine betaine [cytoplasm] + H+ [cytoplasm] + phosphate [cytoplasm] | several | - | - | -
Gly-Cys diffusion extracellular to periplasm | Gly-Cys [extracellular] <-> Gly-Cys [periplasm] | several | - | - | -
Gly-Cys ABC transporter, periplasmatic | ATP [cytoplasm] + Gly-Cys [periplasm] + H2O [cytoplasm] -> ADP [cytoplasm] + Gly-Cys [cytoplasm] + H+ [cytoplasm] + phosphate [cytoplasm] | several | - | - | -
Glycerol diffusion extracellular to periplasm | Glycerol [extracellular] <-> Glycerol [periplasm] | several | - | - | -
Glycerol Transport via Channel, periplasmatic | Glycerol [cytoplasm] <-> Glycerol [periplasm] | several | - | - | -
Glycyl-L-glutamine diffusion extracellular to periplasm | Glycyl-L-glutamine [extracellular] <-> Glycyl-L-glutamine [periplasm] | several | - | - | -
Glycyl-L-glutamine transport via ABC system, periplasmatic | ATP [cytoplasm] + Glycyl-L-glutamine [periplasm] + H2O [cytoplasm] -> ADP [cytoplasm] + Glycyl-L-glutamine [cytoplasm] + H+ [cytoplasm] + phosphate [cytoplasm] | several | - | - | -
Glycyl-L-glutamate diffusion extracellular to periplasm | Glycyl-L-glutamate [extracellular] <-> Glycyl-L-glutamate [periplasm] | several | - | - | -
Glycyl-L-glutamate transport via ABC system, periplasmatic | ATP [cytoplasm] + Glycyl-L-glutamate [periplasm] + H2O [cytoplasm] -> ADP [cytoplasm] + Glycyl-L-glutamate [cytoplasm] + H+ [cytoplasm] + phosphate [cytoplasm] | several | - | - | -
Glycylleucine diffusion extracellular to periplasm | Glycylleucine [extracellular] <-> Glycylleucine [periplasm] | several | - | - | -
Transport of Glycylleucine by the Apical Pept1 Amino Acid Transporters, periplasmatic | Glycylleucine [periplasm] + H+ [periplasm] -> Glycylleucine [cytoplasm] + H+ [cytoplasm] | several | - | - | -
Glycyl-L-methionine diffusion extracellular to periplasm | Glycyl-L-methionine [extracellular] <-> Glycyl-L-methionine [periplasm] | several | - | - | -
Glycyl-L-methionine transport via ABC system, periplasmatic | ATP [cytoplasm] + Glycyl-L-methionine [periplasm] + H2O [cytoplasm] -> ADP [cytoplasm] + Glycyl-L-methionine [cytoplasm] + H+ [cytoplasm] + phosphate [cytoplasm] | several | - | - | -
Glycylphenylalanine diffusion extracellular to periplasm | Glycylphenylalanine [extracellular] <-> Glycylphenylalanine [periplasm] | several | - | - | -
Glycyl-L-phenylalanine transport via ABC system, periplasmatic | ATP [cytoplasm] + Glycylphenylalanine [periplasm] + H2O [cytoplasm] -> ADP [cytoplasm] + Glycylphenylalanine [cytoplasm] + H+ [cytoplasm] + phosphate [cytoplasm] | several | - | - | -
Glycylproline diffusion extracellular to periplasm | Glycylproline [extracellular] <-> Glycylproline [periplasm] | several | - | - | -
Glycyl-L-proline transport via ABC system, periplasmatic | ATP [cytoplasm] + Glycylproline [periplasm] + H2O [cytoplasm] -> ADP [cytoplasm] + Glycylproline [cytoplasm] + H+ [cytoplasm] + phosphate [cytoplasm] | several | - | - | -
Glycyl-L-tyrosine diffusion extracellular to periplasm | Glycyl-L-tyrosine [extracellular] <-> Glycyl-L-tyrosine [periplasm] | several | - | - | -
Glycyl-L-tyrosine transport via ABC system, periplasmatic | ATP [cytoplasm] + Glycyl-L-tyrosine [periplasm] + H2O [cytoplasm] -> ADP [cytoplasm] + Glycyl-L-tyrosine [cytoplasm] + H+ [cytoplasm] + phosphate [cytoplasm] | several | - | - | -
Glycine diffusion extracellular to periplasm | Glycine [extracellular] <-> Glycine [periplasm] | several | - | - | -
Water diffusion extracellular to periplasm | H2O [extracellular] <-> H2O [periplasm] | several | - | - | -
H2O Transport via Diffusion, periplasmatic | H2O [periplasm] <-> H2O [cytoplasm] | several | - | - | -
Hydrogen sulfide diffusion extracellular to periplasm | Hydrogen sulfide [extracellular] <-> Hydrogen sulfide [periplasm] | several | - | - | -
h2s transport (diffusion), periplasmatic | Hydrogen sulfide [periplasm] <-> Hydrogen sulfide [cytoplasm] | several | - | - | -
Mercury (Hg+2) ABC transporter, periplasmatic | ATP [cytoplasm] + H2O [cytoplasm] + Hg2+ [cytoplasm] -> ADP [cytoplasm] + H+ [cytoplasm] + Hg2+ [periplasm] + phosphate [cytoplasm] | several | - | - | -
Hg2+ diffusion extracellular to periplasm | Hg2+ [extracellular] <-> Hg2+ [periplasm] | several | - | - | -
L-histidine diffusion extracellular to periplasm | L-histidine [extracellular] <-> L-histidine [periplasm] | several | - | - | -
L-histidine reversible transport via proton symport, periplasmatic | H+ [periplasm] + L-histidine [periplasm] <-> H+ [cytoplasm] + L-histidine [cytoplasm] | several | - | - | -
Hypoxanthine diffusion extracellular to periplasm | Hypoxanthine [extracellular] <-> Hypoxanthine [periplasm] | several | - | - | -
Hypoxanthine Transport, periplasmatic | Hypoxanthine [periplasm] <-> Hypoxanthine [cytoplasm] | several | - | - | -
proton diffusion extracellular to periplasm | H+ [extracellular] <-> H+ [periplasm] | several | - | - | -
L-isoleucine diffusion extracellular to periplasm | L-isoleucine [extracellular] <-> L-isoleucine [periplasm] | several | - | - | -
L-isoleucine reversible transport via proton symport, periplasmatic | H+ [periplasm] + L-isoleucine [periplasm] <-> H+ [cytoplasm] + L-isoleucine [cytoplasm] | several | - | - | -
potassium diffusion extracellular to periplasm | potassium [extracellular] <-> potassium [periplasm] | several | - | - | -
potassium transport via uniport reversible (facilitated diffusion), periplasmatic | potassium [periplasm] <-> potassium [cytoplasm] | several | - | - | -
ZN2t4, periplasmatic | H+ [periplasm] + potassium [periplasm] + Zinc [cytoplasm] <-> H+ [cytoplasm] + potassium [cytoplasm] + Zinc [periplasm] | several | - | - | -
Zinc diffusion extracellular to periplasm | Zinc [extracellular] <-> Zinc [periplasm] | several | - | - | -
L-lactate diffusion extracellular to periplasm | L-lactate [extracellular] <-> L-lactate [periplasm] | several | - | - | -
L-Lactate Reversible Transport via Proton Symport, periplasmatic | H+ [periplasm] + L-lactate [periplasm] <-> H+ [cytoplasm] + L-lactate [cytoplasm] | several | - | - | -
L-leucine diffusion extracellular to periplasm | L-leucine [extracellular] <-> L-leucine [periplasm] | several | - | - | -
L-leucine reversible transport via proton symport, periplasmatic | H+ [periplasm] + L-leucine [periplasm] <-> H+ [cytoplasm] + L-leucine [cytoplasm] | several | - | - | -
L-lysine diffusion extracellular to periplasm | L-lysine [extracellular] <-> L-lysine [periplasm] | several | - | - | -
L-lysine transport out via proton antiport reversible, periplasmatic | H+ [periplasm] + L-lysine [cytoplasm] <-> H+ [cytoplasm] + L-lysine [periplasm] | several | - | - | -
Glycodeoxycholic Acid diffusion extracellular to periplasm | Glycodeoxycholic Acid [extracellular] <-> Glycodeoxycholic Acid [periplasm] | several | - | - | -
(S)-malate(2-) diffusion extracellular to periplasm | L-malate [extracellular] <-> L-malate [periplasm] | several | - | - | -
na1[c]/malate symporter, periplasmatic | L-malate [periplasm] + Sodium [periplasm] <-> L-malate [cytoplasm] + Sodium [cytoplasm] | several | - | - | -
L-malate reversible transport via proton symport, periplasmatic | H+ [periplasm] + L-malate [periplasm] <-> H+ [cytoplasm] + L-malate [cytoplasm] | several | - | - | -
L-methionyl-L-alanine diffusion extracellular to periplasm | L-methionyl-L-alanine [extracellular] <-> L-methionyl-L-alanine [periplasm] | several | - | - | -
L-methionyl-L-alanine transport via ABC system, periplasmatic | ATP [cytoplasm] + H2O [cytoplasm] + L-methionyl-L-alanine [periplasm] -> ADP [cytoplasm] + H+ [cytoplasm] + L-methionyl-L-alanine [cytoplasm] + phosphate [cytoplasm] | several | - | - | -
L-methionine-R-sulfoxide diffusion extracellular to periplasm | L-methionine-R-sulfoxide [extracellular] <-> L-methionine-R-sulfoxide [periplasm] | several | - | - | -
L-methionine R-oxide transport via ABC system, periplasmatic | ATP [cytoplasm] + H2O [cytoplasm] + L-methionine-R-sulfoxide [periplasm] -> ADP [cytoplasm] + H+ [cytoplasm] + L-methionine-R-sulfoxide [cytoplasm] + phosphate [cytoplasm] | several | - | - | -
L-Methionine Sulfoxide diffusion extracellular to periplasm | L-Methionine Sulfoxide [extracellular] <-> L-Methionine Sulfoxide [periplasm] | several | - | - | -
L-methionine S-oxide transport via ABC system, periplasmatic | ATP [cytoplasm] + H2O [cytoplasm] + L-Methionine Sulfoxide [periplasm] -> ADP [cytoplasm] + H+ [cytoplasm] + L-Methionine Sulfoxide [cytoplasm] + phosphate [cytoplasm] | several | - | - | -
D-Methionine diffusion extracellular to periplasm | D-Methionine [extracellular] <-> D-Methionine [periplasm] | several | - | - | -
D-methionine transport via ABC system, periplasmatic | ATP [cytoplasm] + H2O [cytoplasm] + D-Methionine [periplasm] -> ADP [cytoplasm] + H+ [cytoplasm] + D-Methionine [cytoplasm] + phosphate [cytoplasm] | several | - | - | -
L-methionine diffusion extracellular to periplasm | L-methionine [extracellular] <-> L-methionine [periplasm] | several | - | - | -
L-methionine transport via ABC system, periplasmatic | ATP [cytoplasm] + H2O [cytoplasm] + L-methionine [periplasm] -> ADP [cytoplasm] + H+ [cytoplasm] + L-methionine [cytoplasm] + phosphate [cytoplasm] | several | - | - | -
magnesium diffusion extracellular to periplasm | magnesium [extracellular] <-> magnesium [periplasm] | several | - | - | -
magnesium transport via ABC system, periplasmatic | ATP [cytoplasm] + H2O [cytoplasm] + magnesium [periplasm] -> ADP [cytoplasm] + H+ [cytoplasm] + magnesium [cytoplasm] + phosphate [cytoplasm] | several | - | - | -
magnesium transport in/out via permease (no H+), periplasmatic | magnesium [cytoplasm] <-> magnesium [periplasm] | several | - | - | -
Menaquinone Secretion/ Uptake (Menaquinone 8), periplasmatic | Menaquinone 8 [cytoplasm] <-> Menaquinone 8 [periplasm] | several | - | - | -
Menaquinone 8 diffusion extracellular to periplasm | Menaquinone 8 [extracellular] <-> Menaquinone 8 [periplasm] | several | - | - | -
Mn2+ diffusion extracellular to periplasm | Mn2+ [extracellular] <-> Mn2+ [periplasm] | several | - | - | -
manganese transport in via proton symport, periplasmatic | H+ [periplasm] + Mn2+ [periplasm] -> H+ [cytoplasm] + Mn2+ [cytoplasm] | several | - | - | -
Sodium diffusion extracellular to periplasm | Sodium [extracellular] <-> Sodium [periplasm] | several | - | - | -
nark, periplasmatic | Nitrite [cytoplasm] -> Nitrite [periplasm] | several | - | - | -
Nitrite diffusion extracellular to periplasm | Nitrite [extracellular] <-> Nitrite [periplasm] | several | - | - | -
sodium transport out via proton antiport, periplasmatic | H+ [periplasm] + Sodium [cytoplasm] -> H+ [cytoplasm] + Sodium [periplasm] | several | - | - | -
Nicotinamide transport by proton symport reversible, periplasmatic | H+ [cytoplasm] + Nicotinamide [cytoplasm] <-> H+ [periplasm] + Nicotinamide [periplasm] | several | - | - | -
Nicotinamide diffusion extracellular to periplasm | Nicotinamide [extracellular] <-> Nicotinamide [periplasm] | several | - | - | -
Nitrosochloramphenicol diffusion extracellular to periplasm | Nitrosochloramphenicol [extracellular] <-> Nitrosochloramphenicol [periplasm] | several | - | - | -
Nitrosochloramphenicol transport, reversible, hypothetical reaction, periplasmatic | Nitrosochloramphenicol [periplasm] <-> Nitrosochloramphenicol [cytoplasm] | several | - | - | -
Transport of Ammonium ion, periplasmatic | Ammonium [periplasm] <-> Ammonium [cytoplasm] | several | - | - | -
Ammonium diffusion extracellular to periplasm | Ammonium [extracellular] <-> Ammonium [periplasm] | several | - | - | -
nickel diffusion extracellular to periplasm | nickel [extracellular] <-> nickel [periplasm] | several | - | - | -
nickel transport via ABC system, periplasmatic | ATP [cytoplasm] + H2O [cytoplasm] + nickel [periplasm] -> ADP [cytoplasm] + H+ [cytoplasm] + nickel [cytoplasm] + phosphate [cytoplasm] | several | - | - | -
Nitrazepam, Benzalin, Neozepam diffusion extracellular to periplasm | Nitrazepam, Benzalin, Neozepam [extracellular] <-> Nitrazepam, Benzalin, Neozepam [periplasm] | several | - | - | -
Nitrazepam transport, reversible, hypothetical reaction, periplasmatic | Nitrazepam, Benzalin, Neozepam [periplasm] <-> Nitrazepam, Benzalin, Neozepam [cytoplasm] | several | - | - | -
O2 transport in via diffusion, periplasmatic | O2 [periplasm] -> O2 [cytoplasm] | several | - | - | -
O2 diffusion extracellular to periplasm | O2 [extracellular] <-> O2 [periplasm] | several | - | - | -
Lead diffusion extracellular to periplasm | Lead [extracellular] <-> Lead [periplasm] | several | - | - | -
Lead (Pb+2) ABC transporter, periplasmatic | ATP [cytoplasm] + H2O [cytoplasm] + Lead [cytoplasm] -> ADP [cytoplasm] + H+ [cytoplasm] + Lead [periplasm] + phosphate [cytoplasm] | several | - | - | -
Protoheme diffusion extracellular to periplasm | Protoheme [extracellular] <-> Protoheme [periplasm] | several | - | - | -
Heme transport via ABC system, periplasmatic | ATP [cytoplasm] + H2O [cytoplasm] + Protoheme [periplasm] -> ADP [cytoplasm] + H+ [cytoplasm] + Protoheme [cytoplasm] + phosphate [cytoplasm] | several | - | - | -
L-phenylalanine diffusion extracellular to periplasm | L-phenylalanine [extracellular] <-> L-phenylalanine [periplasm] | several | - | - | -
L-phenylalanine reversible transport via proton symport, periplasmatic | H+ [periplasm] + L-phenylalanine [periplasm] <-> H+ [cytoplasm] + L-phenylalanine [cytoplasm] | several | - | - | -
Pimelate diffusion extracellular to periplasm | Pimelate [extracellular] <-> Pimelate [periplasm] | several | - | - | -
pimelate transport via diffusion, reversible, periplasmatic | Pimelate [periplasm] <-> Pimelate [cytoplasm] | several | - | - | -
Transport of Orthophosphate, periplasmatic | H+ [periplasm] + phosphate [periplasm] <-> H+ [cytoplasm] + phosphate [cytoplasm] | several | - | - | -
hydrogenphosphate diffusion extracellular to periplasm | phosphate [extracellular] <-> phosphate [periplasm] | several | - | - | -
(R)-Pantothenate diffusion extracellular to periplasm | (R)-Pantothenate [extracellular] <-> (R)-Pantothenate [periplasm] | several | - | - | -
Pantothenate sodium symporter, periplasmatic | Sodium [periplasm] + (R)-Pantothenate [periplasm] -> Sodium [cytoplasm] + (R)-Pantothenate [cytoplasm] | several | - | - | -
Diphosphate export via proton symport, periplasmatic | H+ [cytoplasm] + Diphosphate [cytoplasm] -> H+ [periplasm] + Diphosphate [periplasm] | several | - | - | -
Diphosphate diffusion extracellular to periplasm | Diphosphate [extracellular] <-> Diphosphate [periplasm] | several | - | - | -
L-proline diffusion extracellular to periplasm | L-proline [extracellular] <-> L-proline [periplasm] | several | - | - | -
Transport of Proline via Pat4, periplasmatic | L-proline [periplasm] <-> L-proline [cytoplasm] | several | - | - | -
L-proline transport via ABC system, periplasmatic | ATP [cytoplasm] + H2O [cytoplasm] + L-proline [periplasm] -> ADP [cytoplasm] + H+ [cytoplasm] + phosphate [cytoplasm] + L-proline [cytoplasm] | several | - | - | -
L proline transport in via proton symport, periplasmatic | H+ [periplasm] + L-proline [periplasm] -> H+ [cytoplasm] + L-proline [cytoplasm] | several | - | - | -
Na+/Proline-L Symporter, periplasmatic | Sodium [periplasm] + L-proline [periplasm] -> Sodium [cytoplasm] + L-proline [cytoplasm] | several | - | - | -
Putrescine diffusion extracellular to periplasm | Putrescine [extracellular] <-> Putrescine [periplasm] | several | - | - | -
putrescine transport in via proton symport, periplasmatic | H+ [periplasm] + Putrescine [periplasm] -> H+ [cytoplasm] + Putrescine [cytoplasm] | several | - | - | -
Pyridoxine diffusion extracellular to periplasm | Pyridoxine [extracellular] <-> Pyridoxine [periplasm] | several | - | - | -
Pyridoxine transport via ECF transporter, periplasmatic | ATP [cytoplasm] + H2O [cytoplasm] + Pyridoxine [periplasm] -> ADP [cytoplasm] + H+ [cytoplasm] + phosphate [cytoplasm] + Pyridoxine [cytoplasm] | several | - | - | -
pyruvate diffusion extracellular to periplasm | Pyruvate [extracellular] <-> Pyruvate [periplasm] | several | - | - | -
Transport of Pyruvate Reversible via Proton Symport, periplasmatic | H+ [periplasm] + Pyruvate [periplasm] <-> H+ [cytoplasm] + Pyruvate [cytoplasm] | several | - | - | -
Riboflavin diffusion extracellular to periplasm | Riboflavin [extracellular] <-> Riboflavin [periplasm] | several | - | - | -
riboflavin transport in via proton symport reversible, periplasmatic | H+ [periplasm] + Riboflavin [periplasm] <-> H+ [cytoplasm] + Riboflavin [cytoplasm] | several | - | - | -
L-serine diffusion extracellular to periplasm | L-serine [extracellular] <-> L-serine [periplasm] | several | - | - | -
Major Facilitator (Mfs) Tcdb:2.A.18.8.1, periplasmatic | H+ [periplasm] + L-serine [periplasm] -> H+ [cytoplasm] + L-serine [cytoplasm] | several | - | - | -
Major Facilitator (Mfs) Tcdb:2.A.1.44.1, periplasmatic | L-serine [periplasm] <-> L-serine [cytoplasm] | several | - | - | -
sulfate diffusion extracellular to periplasm | sulfate [extracellular] <-> sulfate [periplasm] | several | - | - | -
sulfate transport in via proton symport, periplasmatic | H+ [periplasm] + sulfate [periplasm] <-> H+ [cytoplasm] + sulfate [cytoplasm] | several | - | - | -
Spermidine diffusion extracellular to periplasm | Spermidine [extracellular] <-> Spermidine [periplasm] | several | - | - | -
spermidine transport via ABC system, periplasmatic | ATP [cytoplasm] + H2O [cytoplasm] + Spermidine [periplasm] -> ADP [cytoplasm] + H+ [cytoplasm] + phosphate [cytoplasm] + Spermidine [cytoplasm] | several | 3.6.3.31 | - | -
Succinate diffusion extracellular to periplasm | Succinate [extracellular] <-> Succinate [periplasm] | several | - | - | -
succinate transport via proton symport, periplasmatic | H+ [periplasm] + Succinate [periplasm] <-> H+ [cytoplasm] + Succinate [cytoplasm] | several | - | - | -
Taurine diffusion extracellular to periplasm | Taurine [extracellular] <-> Taurine [periplasm] | several | - | - | -
Taurocholate diffusion extracellular to periplasm | taurocholate [extracellular] <-> taurocholate [periplasm] | several | - | - | -
taurochenodeoxycholate diffusion extracellular to periplasm | taurochenodeoxycholate [extracellular] <-> taurochenodeoxycholate [periplasm] | several | - | - | -
Taurodeoxycholic acid diffusion extracellular to periplasm | Taurodeoxycholic acid [extracellular] <-> Taurodeoxycholic acid [periplasm] | several | - | - | -
Thiamin diffusion extracellular to periplasm | Thiamin [extracellular] <-> Thiamin [periplasm] | several | - | - | -
Thiamine Transport in via Proton Antiport, periplasmatic | H+ [cytoplasm] + Thiamin [periplasm] <-> H+ [periplasm] + Thiamin [cytoplasm] | several | - | - | -
Thymidine diffusion extracellular to periplasm | Thymidine [extracellular] <-> Thymidine [periplasm] | several | - | - | -
Thymidine Transport in via Proton Symport Reversible, periplasmatic | H+ [periplasm] + Thymidine [periplasm] <-> H+ [cytoplasm] + Thymidine [cytoplasm] | several | - | - | -
Urea diffusion extracellular to periplasm | Urea [extracellular] <-> Urea [periplasm] | several | - | - | -
Urea Transport via Facilitate Diffusion, periplasmatic | Urea [periplasm] <-> Urea [cytoplasm] | several | - | - | -
L-valine diffusion extracellular to periplasm | L-valine [extracellular] <-> L-valine [periplasm] | several | - | - | -
L-valine reversible transport via proton symport, periplasmatic | H+ [periplasm] + L-valine [periplasm] <-> H+ [cytoplasm] + L-valine [cytoplasm] | several | - | - | -